Carbohydrates and related molecules in an organism or community that the file does not name
Subsystem of GCF_022693625.1 (pascalaldo/bigg_models_data), a genome-scale metabolic model of an organism or community that the file does not name. It holds 8 reactions and 6 genes.
The model file names no subsystems; reactions are grouped by the subsystem or pathway that their identifiers have in BiGG, VMH, KEGG or MetaCyc, so a group may be only a fragment of its pathway.

- Cellobiose + H2O => 2 D-Glucose in the extracellular space. Beta glucosidase  cellobiose (EC 3.2.1.21, 3.2.1.74), encoded by CLOINNGCF_022693625_00425 or CLOINNGCF_022693625_17415. KEGG R00306, R06104; MetaNetX MNXR96241.
- H2O + Alpha Methyl D glucoside => D-Glucose + Methanol in the extracellular space. Beta glucosidase  methyl alpha D glucoside (EC 3.2.1.21), encoded by CLOINNGCF_022693625_00425. MetaNetX MNXR142673.
- H2O + Beta Methylglucoside => D-Glucose + Methanol in the extracellular space. Beta glucosidase (EC 3.2.1.21), encoded by CLOINNGCF_022693625_00425. MetaNetX MNXR96248.
- 2 Glyoxylate + H+ => 2 Hydroxy 3 oxopropanoate + CO2 in the cytosol. Glyoxalate carboligase (EC 4.1.1.47), no gene assigned. Rhea 10136, 10137; KEGG R00013; MetaNetX MNXR100303.
- (R)-Glycerate + NAD+ <=> 2 Hydroxy 3 oxopropanoate + H+ + NADH in the cytosol. 2 hydroxy 3 oxopropionate reductase  NAD (EC 1.1.1.60), encoded by CLOINNGCF_022693625_10205. Rhea 18845, 18846; KEGG R01745; MetaNetX MNXR100682.
- 2-Inosose + ATP => ADP + Dihydroxyacetone phosphate + 2 H+ + Malonate semialdehyde in the cytosol. Inositol catabolic reactions  lumped, encoded by CLOINNGCF_022693625_00410. MetaNetX MNXR100843.
- Beta D glucose 6 phosphate <=> Beta D Glucose 1 phosphate in the cytosol. B phosphoglucomutase (EC 5.4.2.6), encoded by CLOINNGCF_022693625_00460. Rhea 20113, 20114; KEGG R02728; MetaNetX MNXR102549.
- H2O + Salicin 6-phosphate => 2 Hydroxymethyl phenol + D-Glucose 6-phosphate in the cytosol. Salicin 6 phosphate glucohydrolase (EC 3.2.1.86), encoded by CLOINNGCF_022693625_00425 or CLOINNGCF_022693625_23890 or (CLOINNGCF_022693625_00425 and CLOINNGCF_022693625_23890). MetaNetX MNXR95104.

Genes: CLOINNGCF_022693625_00425, CLOINNGCF_022693625_17415, CLOINNGCF_022693625_10205, CLOINNGCF_022693625_00410, CLOINNGCF_022693625_00460, CLOINNGCF_022693625_23890